Aminobenzoate degradation in Limosilactobacillus reuteri
Subsystem of Lreu_se (Lactobacillus_reuteri_MM41A_GEM), a genome-scale metabolic model of Limosilactobacillus reuteri. It holds 3 reactions and 3 genes.
The model file names no subsystems; reactions are grouped by the subsystem or pathway that their identifiers have in BiGG, VMH, KEGG or MetaCyc, so a group may be only a fragment of its pathway.

1. Acylamide aminohydrolase, EC 3.5.1.4
   H2O + Benzamide => NH3 + Benzoate  (cytosol_0)
   Genes: MBLCLPDI_00377

2. rxn07622, EC 3.7.1.-
   H2O + Dihydrophloroglucinol <=> H+ + 3-Hydroxy-5-oxohexanoate  (cytosol_0)
   Genes: MBLCLPDI_01871

3. 4-Nitrophenyl phosphate phosphohydrolase, EC 3.1.3.1, 3.1.3.2, 3.1.3.41
   H2O + 4-Nitrophenyl phosphate => Phosphate + PNP  (cytosol_0)
   Genes: MBLCLPDI_01928